One subsystem of Gut microbiome atlas model msp_1793, a genome-scale metabolic model of Prevotella denticola (metagenomic species pangenome msp_1793): 44 reactions.
The model file names no subsystems; reactions are grouped by the subsystem or pathway that their identifiers have in BiGG, VMH, KEGG or MetaCyc, so a group may be only a fragment of its pathway.

1. Acetyl-CoA:carbon-dioxide ligase (ADP-forming), EC 6.4.1.2
   ATP + Acetyl-CoA + H2CO3 ⇌ ADP + Phosphate + H+ + Malonyl-CoA  (cytosol)

2. malonyl-ACP:[acyl-carrier-protein] transferase, EC 2.3.1.0, 2.3.1.39, 2.3.1.85, 2.3.1.86
   Malonyl-CoA + ACP ⇌ CoA + Malonyl-acyl-carrierprotein-  (cytosol)

3. Octanoyl-[acyl-carrier protein]:malonyl-[acyl-carrier-protein], EC 2.3.1.41, 2.3.1.85, 2.3.1.86, 2.3.1.179, 2.3.1.180
   H+ + Octanoyl-ACP + Malonyl-acyl-carrierprotein- → CO2 + 3-oxodecanoyl-acp + ACP  (cytosol)

4. (3R)-3-Hydroxydecanoyl-[acyl-carrier-protein]:NADP+ oxidoreductase, EC 1.1.1.100, 2.3.1.85, 2.3.1.86
   NADPH + H+ + 3-oxodecanoyl-acp → NADP + (R)-3-Hydroxydecanoyl-[acyl-carrier protein]  (cytosol)

5. (3R)-3-Hydroxybutanoyl-[acyl-carrier-protein] hydro-lyase, EC 2.3.1.85, 2.3.1.86, 4.2.1.58, 4.2.1.60, 4.2.1.61
   (R)-3-Hydroxydecanoyl-[acyl-carrier protein] ⇌ H2O + (2E)-Decenoyl-[acp]  (cytosol)

6. Decanoyl-[acyl-carrier protein]:malonyl-CoA, EC 1.3.1.9, 2.3.1.86
   NADH + H+ + (2E)-Decenoyl-[acp] → NAD + Decanoyl-ACP  (cytosol)

7. Decanoyl-[acyl-carrier protein]:malonyl-[acyl-carrier-protein], EC 2.3.1.41, 2.3.1.85, 2.3.1.86, 2.3.1.179, 2.3.1.180
   H+ + Decanoyl-ACP + Malonyl-acyl-carrierprotein- → CO2 + 3-oxododecanoyl-acp + ACP  (cytosol)

8. (3R)-3-Hydroxydodecanoyl-[acyl-carrier-protein]:NADP+ oxidoreductase, EC 1.1.1.100, 2.3.1.85, 2.3.1.86
   NADPH + H+ + 3-oxododecanoyl-acp → NADP + D-3-Hydroxydodecanoyl-[acp]  (cytosol)

9. (3R)-3-Hydroxybutanoyl-[acyl-carrier-protein] hydro-lyase, EC 2.3.1.85, 2.3.1.86, 4.2.1.58, 4.2.1.60, 4.2.1.61
   D-3-Hydroxydodecanoyl-[acp] ⇌ H2O + (2E)-Dodecenoyl-[acp]  (cytosol)

10. Dodecanoyl-[acyl-carrier protein]:malonyl-CoA, EC 1.3.1.9, 2.3.1.86
   NADH + H+ + (2E)-Dodecenoyl-[acp] → NAD + Dodecanoyl-ACP  (cytosol)

11. dodecanoyl-[acyl-carrier-protein]:malonyl-[acyl-carrier-protein], EC 2.3.1.41, 2.3.1.85, 2.3.1.86, 2.3.1.179, 2.3.1.180
   H+ + Dodecanoyl-ACP + Malonyl-acyl-carrierprotein- → CO2 + 3-oxotetradecanoyl-acp + ACP  (cytosol)

12. (3R)-3-Hydroxytetradecanoyl-[acyl-carrier-protein]:NADP+, EC 1.1.1.100, 2.3.1.85, 2.3.1.86
   NADPH + H+ + 3-oxotetradecanoyl-acp → NADP + HMA  (cytosol)

13. (3R)-3-Hydroxypalmitoyl-[acyl-carrier-protein] hydro-lyase, EC 2.3.1.85, 2.3.1.86, 4.2.1.61
   HMA ⇌ H2O + (2E)-Tetradecenoyl-[acp]  (cytosol)

14. Tetradecanoyl-[acyl-carrier protein]:malonyl-CoA, EC 1.3.1.9, 2.3.1.86
   NADH + H+ + (2E)-Tetradecenoyl-[acp] → NAD + Myristoyl-ACP  (cytosol)

15. Tetradecanoyl-[acyl-carrier protein]:malonyl-[acyl-carrier-protein], EC 2.3.1.41, 2.3.1.85, 2.3.1.86, 2.3.1.179, 2.3.1.180
   H+ + Myristoyl-ACP + Malonyl-acyl-carrierprotein- → CO2 + 3-oxohexadecanoyl-acp + ACP  (cytosol)

16. (3R)-3-Hydroxypalmitoyl-[acyl-carrier-protein]:NADP+ oxidoreductase, EC 1.1.1.100, 2.3.1.85, 2.3.1.86
   NADPH + H+ + 3-oxohexadecanoyl-acp → NADP + R-3-hydroxypalmitoyl-acyl-carrierprotein-  (cytosol)

17. (3R)-3-Hydroxypalmitoyl-[acyl-carrier-protein] hydro-lyase, EC 2.3.1.85, 2.3.1.86, 4.2.1.61
   R-3-hydroxypalmitoyl-acyl-carrierprotein- ⇌ H2O + (2E)-Hexadecenoyl-[acp]  (cytosol)

18. Hexadecanoyl-[acyl-carrier protein]:malonyl-CoA, EC 1.3.1.9, 2.3.1.86
   NADH + H+ + (2E)-Hexadecenoyl-[acp] → NAD + hexadecanoyl-acp  (cytosol)

19. Hexadecanoyl-[acyl-carrier protein:malonyl-CoA, EC 1.3.1.10, 2.3.1.85
   NADPH + H+ + (2E)-Hexadecenoyl-[acp] → NADP + hexadecanoyl-acp  (cytosol)

20. Tetradecanoyl-[acyl-carrier protein]:malonyl-CoA, EC 1.3.1.10, 2.3.1.85
   NADPH + H+ + (2E)-Tetradecenoyl-[acp] → NADP + Myristoyl-ACP  (cytosol)

21. Dodecanoyl-[acyl-carrier-protein] hydrolase, EC 3.1.2.21, 3.1.2.14
   H2O + Dodecanoyl-ACP → H+ + ddca + ACP  (cytosol)

22. Dodecanoyl-[acyl-carrier protein]: malonyl-CoA, EC 1.3.1.10, 2.3.1.85
   NADPH + H+ + (2E)-Dodecenoyl-[acp] → NADP + Dodecanoyl-ACP  (cytosol)

23. fatty-acyl-ACP hydrolase, EC 3.1.2.14, 3.1.2.-
   H2O + Decanoyl-ACP → H+ + Decanoate + ACP  (cytosol)

24. Decanoyl-[acyl-carrier protein]:malonyl-CoA, EC 1.3.1.10, 2.3.1.85
   NADPH + H+ + (2E)-Decenoyl-[acp] → NADP + Decanoyl-ACP  (cytosol)

25. butyryl-[acyl-carrier protein]:malonyl-[acyl-carrier-protein], EC 2.3.1.41, 2.3.1.85, 2.3.1.86, 2.3.1.179, 2.3.1.180
   H+ + Butyryl-ACP + Malonyl-acyl-carrierprotein- → CO2 + 3-Oxohexanoyl-[acp] + ACP  (cytosol)

26. (3R)-3-Hydroxyhexanoyl-[acyl-carrier-protein]:NADP+ oxidoreductase, EC 1.1.1.100, 2.3.1.85, 2.3.1.86
   NADPH + H+ + 3-Oxohexanoyl-[acp] → NADP + D-3-Hydroxyhexanoyl-[acp]  (cytosol)

27. (3R)-3-Hydroxybutanoyl-[acyl-carrier-protein] hydro-lyase, EC 2.3.1.85, 2.3.1.86, 4.2.1.58
   D-3-Hydroxyhexanoyl-[acp] ⇌ H2O + (2E)-Hexenoyl-[acp]  (cytosol)

28. Hexanoyl-[acyl-carrier protein]:malonyl-CoA, EC 1.3.1.9, 2.3.1.86
   NADH + H+ + (2E)-Hexenoyl-[acp] → NAD + Hexanoyl-ACP  (cytosol)

29. hexanoyl-[acyl-carrier protein]:malonyl-[acyl-carrier-protein], EC 2.3.1.41, 2.3.1.85, 2.3.1.86, 2.3.1.179, 2.3.1.180
   H+ + Hexanoyl-ACP + Malonyl-acyl-carrierprotein- → CO2 + 3-oxooctanoyl-acp + ACP  (cytosol)

30. (3R)-3-Hydroxyoctanoyl-[acyl-carrier-protein]:NADP+ oxidoreductase, EC 1.1.1.100, 2.3.1.85, 2.3.1.86
   NADPH + H+ + 3-oxooctanoyl-acp → NADP + (R)-3-Hydroxyoctanoyl-[acyl-carrier protein]  (cytosol)

31. (3R)-3-Hydroxybutanoyl-[acyl-carrier-protein] hydro-lyase, EC 2.3.1.85, 2.3.1.86, 4.2.1.58, 4.2.1.59, 4.2.1.61
   (R)-3-Hydroxyoctanoyl-[acyl-carrier protein] ⇌ H2O + (2E)-Octenoyl-[acp]  (cytosol)

32. Octanoyl-[acyl-carrier protein]:malonyl-CoA, EC 1.3.1.9, 2.3.1.86
   NADH + H+ + (2E)-Octenoyl-[acp] → NAD + Octanoyl-ACP  (cytosol)

33. fatty-acyl-ACP hydrolase, EC 3.1.2.14, 3.1.2.-
   H2O + Octanoyl-ACP → H+ + octanoate + ACP  (cytosol)

34. Octanoyl-[acyl-carrier protein]:malonyl-CoA, EC 1.3.1.10, 2.3.1.85
   NADPH + H+ + (2E)-Octenoyl-[acp] → NADP + Octanoyl-ACP  (cytosol)

35. Hexanoyl-[acyl-carrier protein]:oxoacyl- and enoyl-reducing and, EC 1.3.1.10, 2.3.1.85
   NADPH + H+ + (2E)-Hexenoyl-[acp] → NADP + Hexanoyl-ACP  (cytosol)

36. Acyl-[acyl-carrier-protein]:malonyl-[acyl-carrier-protein], EC 2.3.1.41, 2.3.1.85, 2.3.1.86, 2.3.1.179, 2.3.1.180
   H+ + Malonyl-acyl-carrierprotein- + Acetyl-ACP → CO2 + Acetoacetyl-ACP + ACP  (cytosol)

37. (3R)-3-Hydroxybutanoyl-[acyl-carrier protein]:NADP+ oxidoreductase, EC 1.1.1.100, 2.3.1.85, 2.3.1.86
   NADP + (R)-3-Hydroxybutanoyl-[acyl-carrier protein] ⇌ NADPH + H+ + Acetoacetyl-ACP  (cytosol)

38. Palmitate:CoA ligase (AMP-forming), EC 6.2.1.3
   ATP + CoA + H+ + Palmitate → PPi + AMP + Palmitoyl-CoA  (cytosol)

39. (3R)-3-Hydroxybutanoyl-[acyl-carrier-protein] hydro-lyase, EC 4.2.1.58
   (R)-3-Hydroxybutanoyl-[acyl-carrier protein] ⇌ H2O + But-2-enoyl-[acyl-carrier protein]  (cytosol)

40. Butyryl-[acyl-carrier protein]:malonyl-CoA, EC 1.3.1.9, 2.3.1.86
   NADH + H+ + But-2-enoyl-[acyl-carrier protein] → NAD + Butyryl-ACP  (cytosol)

41. Butyryl-[acyl-carrier protein]:malonyl-CoA, EC 1.3.1.10
   NADPH + H+ + But-2-enoyl-[acyl-carrier protein] → NADP + Butyryl-ACP  (cytosol)

42. 3oxoacyl-acp reductase (c18:0), EC 1.1.1.100
   NADPH + H+ + 3-Oxostearoyl-[acp] → NADP + 3-Hydroxystearoyl-[acp]  (cytosol)

43. 3hydroxyacyl-acp dehydratase (c18:0), EC 4.2.1.-
   H2O + (2E)-Octadecenoyl-[acp] → 3-Hydroxystearoyl-[acp]  (cytosol)

44. rxn07579, EC 1.3.1.-
   NADH + H+ + (2E)-Octadecenoyl-[acp] → NAD + Stearoyl-[acyl-carrier protein]  (cytosol)

Subsystem: Fatty acid biosynthesis